One subsystem of KBase model GCF_000006785.2, a genome-scale metabolic model of Streptococcus pyogenes M1 GAS: 3 reactions and 3 genes.
The model file names no subsystems; reactions are grouped by the subsystem or pathway that their identifiers have in BiGG, VMH, KEGG or MetaCyc, so a group may be only a fragment of its pathway.

1. L-cysteinylglycine dipeptidase, EC 3.4.11.1, 3.4.11.2, 3.4.11.23
   H2O + Cys-Gly ⇌ Glycine + L-Cysteine  (cytosol)
   Genes: SPy_1354 or SPy_1824
   KEGG R00899

2. glutathione gamma-glutamylaminopeptidase, EC 2.3.2.2, 3.4.19.13
   L-Glutamate + Cys-Gly → H2O + GSH  (cytosol)
   KEGG R00494

3. glutathione:NADP+ oxidoreductase, EC 1.6.4.2, 1.8.1.7
   NADP + 2 GSH ⇌ NADPH + H+ + Oxidized glutathione  (cytosol)
   Genes: SPy_0813
   KEGG R00115

Subsystem: Glutathione metabolism